KBase model GCF_001700965.1: Phenylalanine, tyrosine and tryptophan biosynthesis
Organism: Stenotrophomonas nitritireducens
19 reactions and 18 genes.
The model file names no subsystems; reactions are grouped by the subsystem or pathway that their identifiers have in BiGG, VMH, KEGG or MetaCyc, so a group may be only a fragment of its pathway.

reaction | equation | compartment | EC | gene rule | PMID
rxn01740_c0: Shikimate:NADP+ 3-oxidoreductase | NADP + Shikimate <-> NADPH + H+ + 3-Dehydroshikimate | cytosol | 1.1.1.25, 1.1.1.282 | BCV67_RS10655 | -
rxn01332_c0: Phosphoenolpyruvate:D-erythrose-4-phosphate C-(1-carboxyvinyl)transferase (phosphate hydrolysing, 2-carboxy-2-oxoethyl-forming) | H2O + Phosphoenolpyruvate + D-Erythrose4-phosphate -> Phosphate + DAHP | cytosol | 2.5.1.54, 4.1.2.15 | BCV67_RS06900 and BCV67_RS14160 | -
rxn02212_c0: 2-Dehydro-3-deoxy-D-arabino-heptonate 7-phosphate phosphate-lyase (cyclyzing) | DAHP -> Phosphate + 5-Dehydroquinate | cytosol | 4.2.3.4 | BCV67_RS04215 | -
rxn02213_c0: 3-Dehydroquinate hydro-lyase | 5-Dehydroquinate -> H2O + 3-Dehydroshikimate | cytosol | 4.2.1.10 | BCV67_RS12040 | -
rxn01364_c0: Quinate:pyrroloquinoline-quinone 3-oxidoreductase | Pyrroloquinoline-quinone + Quinate -> 5-Dehydroquinate + PQQH2 | cytosol | 1.1.5.8, 1.1.99.25 | BCV67_RS00275 and BCV67_RS09510 | -
rxn01739_c0: ATP:shikimate 3-phosphotransferase | ATP + Shikimate -> ADP + H+ + 3-phosphoshikimate | cytosol | 2.7.1.71 | - | -
rxn02476_c0: Phosphoenolpyruvate:3-phosphoshikimate 5-O-(1-carboxyvinyl)-transferase | Phosphoenolpyruvate + 3-phosphoshikimate <-> Phosphate + 5-O--1-Carboxyvinyl-3-phosphoshikimate | cytosol | 2.5.1.19 | BCV67_RS18720 | -
rxn01255_c0: 5-O-(1-Carboxyvinyl)-3-phosphoshikimate phosphate-lyase (chorismate-forming) | 5-O--1-Carboxyvinyl-3-phosphoshikimate -> Phosphate + Chorismate | cytosol | 4.2.3.5 | BCV67_RS16765 | -
rxn00727_c0: Chorismate pyruvate-lyase (amino-accepting) | L-Glutamine + Chorismate -> Pyruvate + L-Glutamate + H+ + Anthranilate | cytosol | 4.1.3.27 | BCV67_RS11800 and BCV67_RS11790 | -
rxn00791_c0: N-(5-Phospho-D-ribosyl)anthranilate:pyrophosphate phosphoribosyl-transferase | Anthranilate + PRPP -> PPi + H+ + N-5-phosphoribosyl-anthranilate | cytosol | 2.4.2.18 | BCV67_RS11815 | -
rxn02508_c0: N-(5-Phospho-beta-D-ribosyl)anthranilate ketol-isomerase | N-5-phosphoribosyl-anthranilate <-> 1-(2-carboxyphenylamino)-1-deoxyribulose 5-phosphate | cytosol | 5.3.1.24 | BCV67_RS16795 | -
rxn02507_c0: 1-(2-Carboxyphenylamino)-1-deoxy-D-ribulose-5-phosphate carboxy-lyase(cyclizing) | H+ + 1-(2-carboxyphenylamino)-1-deoxyribulose 5-phosphate -> H2O + CO2 + Indoleglycerol phosphate | cytosol | 4.1.1.48 | BCV67_RS11820 | -
rxn01682_c0: (1S,2R)-1-C-(indol-3-yl)glycerol 3-phosphate D-glyceraldehyde-3-phosphate-lyase | Indoleglycerol phosphate <-> Glyceraldehyde3-phosphate + indol | cytosol | 4.1.2.8, 4.2.1.20 | BCV67_RS16840 and BCV67_RS16830 | -
rxn00474_c0: L-serine hydro-lyase (adding indole; L-tryptophan-forming) | L-Serine + indol -> H2O + L-Tryptophan | cytosol | 4.2.1.122, 4.2.1.20 | BCV67_RS16840 and BCV67_RS16830 | -
rxn00726_c0: chorismate pyruvate-lyase (amino-accepting; anthranilate-forming) | NH3 + Chorismate -> H2O + Pyruvate + H+ + Anthranilate | cytosol | 4.1.3.27 | BCV67_RS11800 and BCV67_RS11790 | -
rxn01256_c0: Chorismate pyruvatemutase | Chorismate -> Prephenate | cytosol | 5.4.99.5 | - | -
rxn01268_c0: Prephenate:NAD+ oxidoreductase(decarboxylating) | NAD + Prephenate -> NADH + CO2 + p-hydroxyphenylpyruvate | cytosol | 1.3.1.12 | BCV67_RS01560 | -
rxn01269_c0: Prephenate:NADP+ oxidoreductase(decarboxylating) | NADP + Prephenate -> NADPH + CO2 + p-hydroxyphenylpyruvate | cytosol | 1.3.1.13 | BCV67_RS01560 | -
rxn01000_c0: prephenate hydro-lyase (decarboxylating; phenylpyruvate-forming) | H+ + Prephenate -> H2O + CO2 + Phenylpyruvate | cytosol | 4.2.1.51, 4.2.1.91 | BCV67_RS18715 | -